Bacterial chemotaxis - Pectobacterium parmentieri WPP163
KEGG pathway pwa02030
Organism: Pectobacterium parmentieri WPP163 (Prokaryotes > Bacteria > Enterobacteria > Pectobacterium)
Projected from a reference pathway through KEGG orthologs, so not all of it need apply to this organism.
Class: Cellular Processes > Cell motility

Interactions and regulation (reference wiring, genes placed by orthology):
Pecwa_1855 [cheA] activates Pecwa_1860 [cheY], Pecwa_1859 [cheB] and Pecwa_1838 [cheV] by phosphorylation.
Pecwa_1859 [cheB] activates and inhibits Pecwa_0006 [mcp] group (Pecwa_0006 [mcp], Pecwa_0104 [mcp], Pecwa_0105 [mcp], Pecwa_0106 [mcp], Pecwa_0107 [mcp], Pecwa_0492 [mcp], Pecwa_0495 [mcp], Pecwa_1782 [mcp], Pecwa_1820 [mcp], Pecwa_1940 [mcp], Pecwa_2070 [mcp], Pecwa_2372 [mcp], Pecwa_2537 [mcp], Pecwa_2831 [mcp], Pecwa_3123 [mcp], Pecwa_3307 [mcp], Pecwa_3594 [mcp], Pecwa_3605 [mcp], Pecwa_3618 [mcp], Pecwa_4084 [mcp], Pecwa_4354 [mcp], Pecwa_4355 [mcp], Pecwa_0431 [tsr], Pecwa_1857 [tsr], Pecwa_2293 [tsr], Pecwa_3172 [tsr], Pecwa_3571 [tsr], Pecwa_3604 [tsr], Pecwa_2018 [tar], Pecwa_2019 [tar], Pecwa_3600 [tar], Pecwa_4443 [tar], Pecwa_4454 [tar], Pecwa_1849 [trg], Pecwa_3802 [trg], Pecwa_3873 [trg]) and Pecwa_2593 [aer]/Pecwa_3559 [aer] by demethylation.
Pecwa_2593 [aer]/Pecwa_3559 [aer] activates the complex of Pecwa_1856 [cheW] + Pecwa_1855 [cheA].
Pecwa_0006 [mcp] group activates the complex of Pecwa_1856 [cheW] + Pecwa_1855 [cheA].
Pecwa_1860 [cheY] acts indirectly on the complex of Pecwa_1883 [fliN] + Pecwa_1884 [fliM] + Pecwa_1890 [fliG].
The complex of Pecwa_1883 [fliN] + Pecwa_1884 [fliM] + Pecwa_1890 [fliG] acts indirectly on the complex of Pecwa_1853 [motA] + Pecwa_1854 [motB].
Pecwa_1858 [cheR] activates and inhibits Pecwa_0006 [mcp] group and Pecwa_2593 [aer]/Pecwa_3559 [aer] by methylation.
Pecwa_1861 [cheZ] inhibits Pecwa_1860 [cheY] by dephosphorylation.
Pecwa_1883 [fliN] inhibits Pecwa_1860 [cheY] by dephosphorylation.
D-Ribose activates Pecwa_3887 [rbsB]/Pecwa_4525 [rbsB].
Pecwa_3887 [rbsB]/Pecwa_4525 [rbsB] activates Pecwa_1849 [trg]/Pecwa_3802 [trg]/Pecwa_3873 [trg].
Pecwa_1849 [trg]/Pecwa_3802 [trg]/Pecwa_3873 [trg] activates the complex of Pecwa_1856 [cheW] + Pecwa_1855 [cheA].
Dipeptide activates Pecwa_0049 [dppA]/Pecwa_2930 [dppA].
Serine activates Pecwa_0431 [tsr] group (Pecwa_0431 [tsr], Pecwa_1857 [tsr], Pecwa_2293 [tsr], Pecwa_3172 [tsr], Pecwa_3571 [tsr], Pecwa_3604 [tsr]).
Pecwa_0431 [tsr] group activates the complex of Pecwa_1856 [cheW] + Pecwa_1855 [cheA].
L-Aspartate activates Pecwa_2018 [tar] group (Pecwa_2018 [tar], Pecwa_2019 [tar], Pecwa_3600 [tar], Pecwa_4443 [tar], Pecwa_4454 [tar]).
Pecwa_2018 [tar] group activates the complex of Pecwa_1856 [cheW] + Pecwa_1855 [cheA].

Genes:
Pecwa_0006: methyl-accepting chemotaxis sensory transducer with Cache sensor [K03406]
Pecwa_0104: methyl-accepting chemotaxis sensory transducer [K03406]
Pecwa_0105: methyl-accepting chemotaxis sensory transducer [K03406]
Pecwa_0106: methyl-accepting chemotaxis sensory transducer [K03406]
Pecwa_0107: methyl-accepting chemotaxis sensory transducer [K03406]
Pecwa_0492: methyl-accepting chemotaxis sensory transducer [K03406]
Pecwa_0495: methyl-accepting chemotaxis sensory transducer [K03406]
Pecwa_1782: methyl-accepting chemotaxis sensory transducer [K03406]
Pecwa_1820: methyl-accepting chemotaxis sensory transducer [K03406]
Pecwa_1940: methyl-accepting chemotaxis sensory transducer [K03406]
Pecwa_2070: methyl-accepting chemotaxis sensory transducer with Cache sensor [K03406]
Pecwa_2372: methyl-accepting chemotaxis sensory transducer [K03406]
Pecwa_2537: methyl-accepting chemotaxis sensory transducer [K03406]
Pecwa_2831: methyl-accepting chemotaxis sensory transducer [K03406]
Pecwa_3123: methyl-accepting chemotaxis sensory transducer [K03406]
Pecwa_3307: methyl-accepting chemotaxis sensory transducer with Cache sensor [K03406]
Pecwa_3594: methyl-accepting chemotaxis sensory transducer [K03406]
Pecwa_3605: diguanylate cyclase with PAS/PAC and GAF sensors [K03406]
Pecwa_3618: methyl-accepting chemotaxis sensory transducer [K03406]
Pecwa_4084: methyl-accepting chemotaxis sensory transducer [K03406]
Pecwa_4354: methyl-accepting chemotaxis sensory transducer [K03406]
Pecwa_4355: methyl-accepting chemotaxis sensory transducer [K03406]
Pecwa_0431: methyl-accepting chemotaxis sensory transducer [K05874]
Pecwa_1857: methyl-accepting chemotaxis sensory transducer [K05874]
Pecwa_2293: methyl-accepting chemotaxis sensory transducer [K05874]
Pecwa_3172: methyl-accepting chemotaxis sensory transducer [K05874]
Pecwa_3571: methyl-accepting chemotaxis sensory transducer [K05874]
Pecwa_3604: methyl-accepting chemotaxis sensory transducer [K05874]
Pecwa_2018: methyl-accepting chemotaxis sensory transducer [K05875]
Pecwa_2019: methyl-accepting chemotaxis sensory transducer [K05875]
Pecwa_3600: methyl-accepting chemotaxis sensory transducer [K05875]
Pecwa_4443: methyl-accepting chemotaxis sensory transducer [K05875]
Pecwa_4454: methyl-accepting chemotaxis sensory transducer [K05875]
Pecwa_1849: methyl-accepting chemotaxis sensory transducer [K05876]
Pecwa_3802: methyl-accepting chemotaxis sensory transducer [K05876]
Pecwa_3873: methyl-accepting chemotaxis sensory transducer [K05876]
Pecwa_2593: methyl-accepting chemotaxis sensory transducer with Pas/Pac sensor [K03776]
Pecwa_3559: methyl-accepting chemotaxis sensory transducer with Pas/Pac sensor [K03776]
Pecwa_3887: conserved hypothetical protein [K10439]
Pecwa_4525: periplasmic binding protein/LacI transcriptional regulator [K10439]
Pecwa_0049: extracellular solute-binding protein family 5 [K12368]
Pecwa_2930: extracellular solute-binding protein family 5 [K12368]
Pecwa_1855: CheA signal transduction histidine kinase [K03407; EC 2.7.13.3]
Pecwa_1856: CheW protein [K03408]
Pecwa_1860: response regulator receiver protein [K03413]
Pecwa_1861: chemotaxis phosphatase, CheZ [K03414]
Pecwa_1859: response regulator receiver modulated CheB methylesterase [K03412; EC 3.1.1.61, 3.5.1.44]
Pecwa_1838: response regulator receiver modulated CheW protein [K03415]
Pecwa_1858: MCP methyltransferase, CheR-type [K00575; EC 2.1.1.80]
Pecwa_1890: flagellar motor switch protein FliG [K02410]
Pecwa_1884: flagellar motor switch protein FliM [K02416]
Pecwa_1883: flagellar motor switch protein FliN [K02417]
Pecwa_1853: flagellar motor protein MotA [K02556]
Pecwa_1854: OmpA/MotB domain protein [K02557]
